Transport in Corynebacterium glutamicum ATCC 13032 (part 2 of 2)
Subsystem of ecCGL1 (tibbdc/ecCGL1), a genome-scale metabolic model of Corynebacterium glutamicum ATCC 13032. It holds 268 reactions and 84 genes.
The model file names no subsystems; reactions are grouped by the subsystem or pathway that their identifiers have in BiGG, VMH, KEGG or MetaCyc, so a group may be only a fragment of its pathway.

reaction | equation | compartment | EC | gene rule | PMID
FACOAL120t2pp_num2: fatty-acid-CoA ligase (dodecanoate transport via vectoral Co-A coupling) | ATP [cytosol] + CoA [cytosol] + Dodecanoate (n-C12:0) [extracellular space] + H+ [extracellular space] => AMP [cytosol] + Dodecanoyl-CoA (n-C12:0CoA) [cytosol] + H+ [cytosol] + Diphosphate [cytosol] | several | - | 0341 | -
FACOAL140t2pp_num2: fatty-acid-CoA ligase (tetradecanoate transport via vectoral Co-A coupling) | ATP [cytosol] + CoA [cytosol] + H+ [extracellular space] + tetradecanoate (n-C14:0) [extracellular space] => AMP [cytosol] + H+ [cytosol] + Diphosphate [cytosol] + Tetradecanoyl-CoA (n-C14:0CoA) [cytosol] | several | - | 0341 | -
FACOAL141t2pp_num2: fatty-acid-CoA ligase (tetradecenoate transport via vectoral Co-A coupling) | ATP [cytosol] + CoA [cytosol] + H+ [extracellular space] + tetradecenoate (n-C14:1) [extracellular space] => AMP [cytosol] + H+ [cytosol] + Diphosphate [cytosol] + Tetradecenoyl-CoA (n-C14:1CoA) [cytosol] | several | - | 0341 | -
FACOAL160t2pp_num2: fatty-acid-CoA ligase (hexadecanoate transport via vectoral Co-A coupling) | ATP [cytosol] + CoA [cytosol] + H+ [extracellular space] + Hexadecanoate (n-C16:0) [extracellular space] => AMP [cytosol] + H+ [cytosol] + Palmitoyl-CoA (n-C16:0CoA) [cytosol] + Diphosphate [cytosol] | several | - | 0341 | -
FACOAL161t2pp_num2: fatty-acid-CoA ligase (hexadecenoate transport via vectoral Co-A coupling) | ATP [cytosol] + CoA [cytosol] + H+ [extracellular space] + Hexadecenoate (n-C16:1) [extracellular space] => AMP [cytosol] + H+ [cytosol] + Hexadecenoyl-CoA (n-C16:1CoA) [cytosol] + Diphosphate [cytosol] | several | - | 0341 | -
FACOAL180t2pp_num2: fatty-acid-CoA ligase (octadecanoate transport via vectoral Co-A coupling) | ATP [cytosol] + CoA [cytosol] + H+ [extracellular space] + octadecanoate (n-C18:0) [extracellular space] => AMP [cytosol] + H+ [cytosol] + Diphosphate [cytosol] + Stearoyl-CoA (n-C18:0CoA) [cytosol] | several | - | 0341 | -
FACOAL181t2pp_num2: fatty-acid-CoA ligase (octadecenoate transport via vectoral Co-A coupling) | ATP [cytosol] + CoA [cytosol] + H+ [extracellular space] + octadecenoate (n-C18:1) [extracellular space] => AMP [cytosol] + H+ [cytosol] + Octadecenoyl-CoA (n-C18:1CoA) [cytosol] + Diphosphate [cytosol] | several | - | 0341 | -
FACOAL60t2pp_num2: fatty-acid-CoA ligase (hexanoate transport via vectoral Co-A coupling) | ATP [cytosol] + CoA [cytosol] + H+ [extracellular space] + Hexanoate (n-C6:0) [extracellular space] => AMP [cytosol] + H+ [cytosol] + Hexanoyl-CoA (n-C6:0CoA) [cytosol] + Diphosphate [cytosol] | several | - | 0341 | -
FACOAL80t2pp_num2: fatty-acid-CoA ligase (octanoate transport via vectoral Co-A coupling) | ATP [cytosol] + CoA [cytosol] + H+ [extracellular space] + octanoate (n-C8:0) [extracellular space] => AMP [cytosol] + H+ [cytosol] + Octanoyl-CoA (n-C8:0CoA) [cytosol] + Diphosphate [cytosol] | several | - | 0341 | -
Kabcpp_num2: Potassium ABC transporter | ATP [cytosol] + H2O [cytosol] + potassium [extracellular space] => ADP [cytosol] + H+ [cytosol] + potassium [cytosol] + Phosphate [cytosol] | several | - | Cgl2784 | -
Kabcpp_num3: Potassium ABC transporter | ATP [cytosol] + H2O [cytosol] + potassium [extracellular space] => ADP [cytosol] + H+ [cytosol] + potassium [cytosol] + Phosphate [cytosol] | several | - | Cgl1141 | -
Kabcpp_num4: Potassium ABC transporter | ATP [cytosol] + H2O [cytosol] + potassium [extracellular space] => ADP [cytosol] + H+ [cytosol] + potassium [cytosol] + Phosphate [cytosol] | several | - | Cgl2887 | -
Kabcpp_num5: Potassium ABC transporter | ATP [cytosol] + H2O [cytosol] + potassium [extracellular space] => ADP [cytosol] + H+ [cytosol] + potassium [cytosol] + Phosphate [cytosol] | several | - | Cgl1509 | -
NAt3_1p5pp_num2: sodium proton antiporter (H:NA is 1.5) | 3 H+ [extracellular space] + 2 Sodium [cytosol] => 3 H+ [cytosol] + 2 Sodium [extracellular space] | several | - | Cgl2731 | -
NAt3_1p5pp_num3: sodium proton antiporter (H:NA is 1.5) | 3 H+ [extracellular space] + 2 Sodium [cytosol] => 3 H+ [cytosol] + 2 Sodium [extracellular space] | several | - | Cgl2729 | -
NAt3_1p5pp_num4: sodium proton antiporter (H:NA is 1.5) | 3 H+ [extracellular space] + 2 Sodium [cytosol] => 3 H+ [cytosol] + 2 Sodium [extracellular space] | several | - | Cgl0269 | -
NAt3_1p5pp_num5: sodium proton antiporter (H:NA is 1.5) | 3 H+ [extracellular space] + 2 Sodium [cytosol] => 3 H+ [cytosol] + 2 Sodium [extracellular space] | several | - | Cgl2732 | -
NAt3_1p5pp_num6: sodium proton antiporter (H:NA is 1.5) | 3 H+ [extracellular space] + 2 Sodium [cytosol] => 3 H+ [cytosol] + 2 Sodium [extracellular space] | several | - | Cgl2730 | -
NAt3_1p5pp_num7: sodium proton antiporter (H:NA is 1.5) | 3 H+ [extracellular space] + 2 Sodium [cytosol] => 3 H+ [cytosol] + 2 Sodium [extracellular space] | several | - | Cgl0268 | -
NAt3_1p5pp_num8: sodium proton antiporter (H:NA is 1.5) | 3 H+ [extracellular space] + 2 Sodium [cytosol] => 3 H+ [cytosol] + 2 Sodium [extracellular space] | several | - | Cgl2733 | -
NAt3_1p5pp_num9: sodium proton antiporter (H:NA is 1.5) | 3 H+ [extracellular space] + 2 Sodium [cytosol] => 3 H+ [cytosol] + 2 Sodium [extracellular space] | several | - | Cgl2734 | -
NAt3_2pp_num2: sodium proton antiporter (H:NA is 2) | 2 H+ [extracellular space] + Sodium [cytosol] => 2 H+ [cytosol] + Sodium [extracellular space] | several | - | Cgl2731 | -
NAt3_2pp_num3: sodium proton antiporter (H:NA is 2) | 2 H+ [extracellular space] + Sodium [cytosol] => 2 H+ [cytosol] + Sodium [extracellular space] | several | - | Cgl2729 | -
NAt3_2pp_num4: sodium proton antiporter (H:NA is 2) | 2 H+ [extracellular space] + Sodium [cytosol] => 2 H+ [cytosol] + Sodium [extracellular space] | several | - | Cgl0269 | -
NAt3_2pp_num5: sodium proton antiporter (H:NA is 2) | 2 H+ [extracellular space] + Sodium [cytosol] => 2 H+ [cytosol] + Sodium [extracellular space] | several | - | Cgl2732 | -
NAt3_2pp_num6: sodium proton antiporter (H:NA is 2) | 2 H+ [extracellular space] + Sodium [cytosol] => 2 H+ [cytosol] + Sodium [extracellular space] | several | - | Cgl2730 | -
NAt3_2pp_num7: sodium proton antiporter (H:NA is 2) | 2 H+ [extracellular space] + Sodium [cytosol] => 2 H+ [cytosol] + Sodium [extracellular space] | several | - | Cgl0268 | -
NAt3_2pp_num8: sodium proton antiporter (H:NA is 2) | 2 H+ [extracellular space] + Sodium [cytosol] => 2 H+ [cytosol] + Sodium [extracellular space] | several | - | Cgl2733 | -
NAt3_2pp_num9: sodium proton antiporter (H:NA is 2) | 2 H+ [extracellular space] + Sodium [cytosol] => 2 H+ [cytosol] + Sodium [extracellular space] | several | - | Cgl2734 | -
NH4tpp_num2: ammonia reversible transport | Ammonium [extracellular space] => Ammonium [cytosol] | several | - | Cgl1583 | -
ZN2abcpp_num2: Zinc (Zn+2) ABC transporter, efflux | ATP [cytosol] + H2O [cytosol] + Zinc [cytosol] => ADP [cytosol] + H+ [cytosol] + Phosphate [cytosol] + Zinc [extracellular space] | several | - | Cgl2628 and Cgl2629 and Cgl2630 | -
FE2tpp_num2: iron (+2) transport in via permease (no H+) | Fe2+ [extracellular space] => Fe2+ [cytosol] | several | - | Cgl0039 | -
MPTG_num2: murein polymerizing transglycosylase | 2 Undecaprenyl-diphospho-N-acetylmuramoyl-(N-acetylglucosamine)-L-ala-D-glu-meso-2,6-diaminopimeloyl-D-ala-D-ala [cytosol] => 2 H+ [cytosol] + two linked disacharide pentapeptide murein units (uncrosslinked, middle of chain) [extracellular space] + 2 Undecaprenyl diphosphate [cytosol] | several | - | Cgl0325 | -
MPTG_num3: murein polymerizing transglycosylase | 2 Undecaprenyl-diphospho-N-acetylmuramoyl-(N-acetylglucosamine)-L-ala-D-glu-meso-2,6-diaminopimeloyl-D-ala-D-ala [cytosol] => 2 H+ [cytosol] + two linked disacharide pentapeptide murein units (uncrosslinked, middle of chain) [extracellular space] + 2 Undecaprenyl diphosphate [cytosol] | several | - | Cgl0327 | -
MPTG_num4: murein polymerizing transglycosylase | 2 Undecaprenyl-diphospho-N-acetylmuramoyl-(N-acetylglucosamine)-L-ala-D-glu-meso-2,6-diaminopimeloyl-D-ala-D-ala [cytosol] => 2 H+ [cytosol] + two linked disacharide pentapeptide murein units (uncrosslinked, middle of chain) [extracellular space] + 2 Undecaprenyl diphosphate [cytosol] | several | - | Cgl0349 | -
FDH4pp_num2: formate dehydrogenase (quinone-8) | Formate [extracellular space] + 2 H+ [cytosol] + Ubiquinone-8 [cytosol] => CO2 [cytosol] + H+ [extracellular space] + Ubiquinol-8 [cytosol] | several | - | Cgl0529 | -
FDH5pp_num2: Formate Dehydrogenase (menaquinone-8) | Formate [extracellular space] + 2 H+ [cytosol] + Menaquinone 8 [cytosol] => CO2 [cytosol] + H+ [extracellular space] + Menaquinol 8 [cytosol] | several | - | Cgl0529 | -
ACMUMptspp_num2: N-acetylmuramate transport via PEP:Pyr PTS | N-Acetylmuramate [extracellular space] + Phosphoenolpyruvate [cytosol] => N-acetylmuramate 6-phosphate [cytosol] + Pyruvate [cytosol] | several | - | Cgl1937 | -
GLYBabcpp_num2: Glycine betaine transport via ABC system | ATP [cytosol] + Glycine betaine [extracellular space] + H2O [cytosol] => ADP [cytosol] + Glycine betaine [cytosol] + H+ [cytosol] + Phosphate [cytosol] | several | - | Cgl2312 | -
PA120abcpp_num2: phosphatidate transport via ABC system (n-C12:0) | ATP [cytosol] + H2O [cytosol] + 1,2-didodecanoyl-sn-glycerol 3-phosphate [cytosol] => ADP [cytosol] + H+ [cytosol] + 1,2-didodecanoyl-sn-glycerol 3-phosphate [extracellular space] + Phosphate [cytosol] | several | - | Cgl1458 and Cgl1459 and Cgl1460 and Cgl1461 | -
PA140abcpp_num2: phosphatidate transport via ABC system (n-C14:0) | ATP [cytosol] + H2O [cytosol] + 1,2-ditetradecanoyl-sn-glycerol 3-phosphate [cytosol] => ADP [cytosol] + H+ [cytosol] + 1,2-ditetradecanoyl-sn-glycerol 3-phosphate [extracellular space] + Phosphate [cytosol] | several | - | Cgl1458 and Cgl1459 and Cgl1460 and Cgl1461 | -
PA141abcpp_num2: phosphatidate transport via ABC system (n-C14:1) | ATP [cytosol] + H2O [cytosol] + 1,2-ditetradec-7-enoyl-sn-glycerol 3-phosphate [cytosol] => ADP [cytosol] + H+ [cytosol] + 1,2-ditetradec-7-enoyl-sn-glycerol 3-phosphate [extracellular space] + Phosphate [cytosol] | several | - | Cgl1458 and Cgl1459 and Cgl1460 and Cgl1461 | -
PA160abcpp_num2: phosphatidate transport via ABC system (n-C16:0) | ATP [cytosol] + H2O [cytosol] + 1,2-dihexadecanoyl-sn-glycerol 3-phosphate [cytosol] => ADP [cytosol] + H+ [cytosol] + 1,2-dihexadecanoyl-sn-glycerol 3-phosphate [extracellular space] + Phosphate [cytosol] | several | - | Cgl1458 and Cgl1459 and Cgl1460 and Cgl1461 | -
PA161abcpp_num2: phosphatidate transport via ABC system (n-C16:1) | ATP [cytosol] + H2O [cytosol] + 1,2-dihexadec-9-enoyl-sn-glycerol 3-phosphate [cytosol] => ADP [cytosol] + H+ [cytosol] + 1,2-dihexadec-9-enoyl-sn-glycerol 3-phosphate [extracellular space] + Phosphate [cytosol] | several | - | Cgl1458 and Cgl1459 and Cgl1460 and Cgl1461 | -
PA180abcpp_num2: phosphatidate transport via ABC system (n-C18:0) | ATP [cytosol] + H2O [cytosol] + 1,2-dioctadecanoyl-sn-glycerol 3-phosphate [cytosol] => ADP [cytosol] + H+ [cytosol] + 1,2-dioctadecanoyl-sn-glycerol 3-phosphate [extracellular space] + Phosphate [cytosol] | several | - | Cgl1458 and Cgl1459 and Cgl1460 and Cgl1461 | -
PA181abcpp_num2: phosphatidate transport via ABC system (n-C18:1) | ATP [cytosol] + H2O [cytosol] + 1,2-dioctadec-11-enoyl-sn-glycerol 3-phosphate [cytosol] => ADP [cytosol] + H+ [cytosol] + 1,2-dioctadec-11-enoyl-sn-glycerol 3-phosphate [extracellular space] + Phosphate [cytosol] | several | - | Cgl1458 and Cgl1459 and Cgl1460 and Cgl1461 | -
PGP120abcpp_num2: phosphatidylglycerophosphate transport via ABC system (n-C12:0) | ATP [cytosol] + H2O [cytosol] + Phosphatidylglycerophosphate (didodecanoyl, n-C12:0) [cytosol] => ADP [cytosol] + H+ [cytosol] + Phosphatidylglycerophosphate (didodecanoyl, n-C12:0) [extracellular space] + Phosphate [cytosol] | several | - | Cgl1458 and Cgl1459 and Cgl1460 and Cgl1461 | -
PGP140abcpp_num2: phosphatidylglycerophosphate transport via ABC system (n-C14:0) | ATP [cytosol] + H2O [cytosol] + Phosphatidylglycerophosphate (ditetradecanoyl, n-C14:0) [cytosol] => ADP [cytosol] + H+ [cytosol] + Phosphatidylglycerophosphate (ditetradecanoyl, n-C14:0) [extracellular space] + Phosphate [cytosol] | several | - | Cgl1458 and Cgl1459 and Cgl1460 and Cgl1461 | -
PGP141abcpp_num2: phosphatidylglycerophosphate transport via ABC system (n-C14:1) | ATP [cytosol] + H2O [cytosol] + Phosphatidylglycerophosphate (ditetradec-7-enoyl, n-C14:1) [cytosol] => ADP [cytosol] + H+ [cytosol] + Phosphatidylglycerophosphate (ditetradec-7-enoyl, n-C14:1) [extracellular space] + Phosphate [cytosol] | several | - | Cgl1458 and Cgl1459 and Cgl1460 and Cgl1461 | -
PGP160abcpp_num2: phosphatidylglycerophosphate transport via ABC system (n-C16:0) | ATP [cytosol] + H2O [cytosol] + Phosphatidylglycerophosphate (dihexadecanoyl, n-C16:0) [cytosol] => ADP [cytosol] + H+ [cytosol] + Phosphatidylglycerophosphate (dihexadecanoyl, n-C16:0) [extracellular space] + Phosphate [cytosol] | several | - | Cgl1458 and Cgl1459 and Cgl1460 and Cgl1461 | -
PGP161abcpp_num2: phosphatidylglycerophosphate transport via ABC system (n-C16:1) | ATP [cytosol] + H2O [cytosol] + Phosphatidylglycerophosphate (dihexadec-9-enoyl, n-C16:1) [cytosol] => ADP [cytosol] + H+ [cytosol] + Phosphatidylglycerophosphate (dihexadec-9-enoyl, n-C16:1) [extracellular space] + Phosphate [cytosol] | several | - | Cgl1458 and Cgl1459 and Cgl1460 and Cgl1461 | -
PGP180abcpp_num2: phosphatidylglycerophosphate transport via ABC system (n-C18:0) | ATP [cytosol] + H2O [cytosol] + Phosphatidylglycerophosphate (dioctadecanoyl, n-C18:0) [cytosol] => ADP [cytosol] + H+ [cytosol] + Phosphatidylglycerophosphate (dioctadecanoyl, n-C18:0) [extracellular space] + Phosphate [cytosol] | several | - | Cgl1458 and Cgl1459 and Cgl1460 and Cgl1461 | -
PGP181abcpp_num2: phosphatidylglycerophosphate transport via ABC system (n-C18:1) | ATP [cytosol] + H2O [cytosol] + Phosphatidylglycerophosphate (dioctadec-11-enoyl, n-C18:1) [cytosol] => ADP [cytosol] + H+ [cytosol] + Phosphatidylglycerophosphate (dioctadec-11-enoyl, n-C18:1) [extracellular space] + Phosphate [cytosol] | several | - | Cgl1458 and Cgl1459 and Cgl1460 and Cgl1461 | -
PHEMEabcpp_num2: protoheme transport via ABC system | ATP [cytosol] + H2O [cytosol] + Protoheme [cytosol] => ADP [cytosol] + H+ [cytosol] + Protoheme [extracellular space] + Phosphate [cytosol] | several | - | Cgl1458 and Cgl1459 and Cgl1460 and Cgl1461 | -
TREptspp_num2: trehalose transport via PEP:Pyr PTS | Phosphoenolpyruvate [cytosol] + Trehalose [extracellular space] => Pyruvate [cytosol] + alpha,alpha'-Trehalose 6-phosphate [cytosol] | several | - | Cgl2875 | -
TREptspp_num3: trehalose transport via PEP:Pyr PTS | Phosphoenolpyruvate [cytosol] + Trehalose [extracellular space] => Pyruvate [cytosol] + alpha,alpha'-Trehalose 6-phosphate [cytosol] | several | - | Cgl2878 | -
NH4tpp_reverse_num2 | Ammonium [cytosol] => Ammonium [extracellular space] | several | - | Cgl1583 | -
BIOTIN_t | ATP [cytosol] + Biotin [extracellular space] + H2O [cytosol] => ADP [cytosol] + Biotin [cytosol] + H+ [cytosol] + Phosphate [cytosol] | several | - | - | -
Biotinabcpp: Zinc (Zn+2) ABC transporter, efflux | ATP [cytosol] + Biotin [cytosol] + H2O [cytosol] => ADP [cytosol] + Biotin [extracellular space] + H+ [cytosol] + Phosphate [cytosol] | several | - | - | -
Biotintpp: zinc transport in via permease (no H+) | Biotin [extracellular space] => Biotin [cytosol] | several | - | - | -
Biotint3pp: zinc (Zn+2) transport out via proton antiport | Biotin [cytosol] + H+ [extracellular space] => Biotin [extracellular space] + H+ [cytosol] | several | - | - | -
CAt6pp_num1: calcium / sodium antiporter (1:1) | Calcium [cytosol] + Sodium [extracellular space] => Calcium [extracellular space] + Sodium [cytosol] | several | - | Cgl0267 | -
CAt6pp_reverse_num1 | Calcium [extracellular space] + Sodium [cytosol] => Calcium [cytosol] + Sodium [extracellular space] | several | - | Cgl0267 | -
CAt6pp_num2: calcium / sodium antiporter (1:1) | Calcium [cytosol] + Sodium [extracellular space] => Calcium [extracellular space] + Sodium [cytosol] | several | - | Cgl2731 | -
CAt6pp_reverse_num2 | Calcium [extracellular space] + Sodium [cytosol] => Calcium [cytosol] + Sodium [extracellular space] | several | - | Cgl2731 | -
CAt6pp_num3: calcium / sodium antiporter (1:1) | Calcium [cytosol] + Sodium [extracellular space] => Calcium [extracellular space] + Sodium [cytosol] | several | - | Cgl2729 | -
CAt6pp_reverse_num3 | Calcium [extracellular space] + Sodium [cytosol] => Calcium [cytosol] + Sodium [extracellular space] | several | - | Cgl2729 | -
CAt6pp_num4: calcium / sodium antiporter (1:1) | Calcium [cytosol] + Sodium [extracellular space] => Calcium [extracellular space] + Sodium [cytosol] | several | - | Cgl0269 | -
CAt6pp_reverse_num4 | Calcium [extracellular space] + Sodium [cytosol] => Calcium [cytosol] + Sodium [extracellular space] | several | - | Cgl0269 | -
CAt6pp_num5: calcium / sodium antiporter (1:1) | Calcium [cytosol] + Sodium [extracellular space] => Calcium [extracellular space] + Sodium [cytosol] | several | - | Cgl2732 | -
CAt6pp_reverse_num5 | Calcium [extracellular space] + Sodium [cytosol] => Calcium [cytosol] + Sodium [extracellular space] | several | - | Cgl2732 | -
CAt6pp_num6: calcium / sodium antiporter (1:1) | Calcium [cytosol] + Sodium [extracellular space] => Calcium [extracellular space] + Sodium [cytosol] | several | - | Cgl2730 | -
CAt6pp_reverse_num6 | Calcium [extracellular space] + Sodium [cytosol] => Calcium [cytosol] + Sodium [extracellular space] | several | - | Cgl2730 | -
CAt6pp_num7: calcium / sodium antiporter (1:1) | Calcium [cytosol] + Sodium [extracellular space] => Calcium [extracellular space] + Sodium [cytosol] | several | - | Cgl0268 | -
CAt6pp_reverse_num7 | Calcium [extracellular space] + Sodium [cytosol] => Calcium [cytosol] + Sodium [extracellular space] | several | - | Cgl0268 | -
CAt6pp_num8: calcium / sodium antiporter (1:1) | Calcium [cytosol] + Sodium [extracellular space] => Calcium [extracellular space] + Sodium [cytosol] | several | - | Cgl2733 | -
CAt6pp_reverse_num8 | Calcium [extracellular space] + Sodium [cytosol] => Calcium [cytosol] + Sodium [extracellular space] | several | - | Cgl2733 | -
CAt6pp_num9: calcium / sodium antiporter (1:1) | Calcium [cytosol] + Sodium [extracellular space] => Calcium [extracellular space] + Sodium [cytosol] | several | - | Cgl2734 | -
CAt6pp_reverse_num9 | Calcium [extracellular space] + Sodium [cytosol] => Calcium [cytosol] + Sodium [extracellular space] | several | - | Cgl2734 | -
FE3abcpp_num1: iron (III) transport via ABC system | ATP [cytosol] + Fe3+ [extracellular space] + H2O [cytosol] => ADP [cytosol] + Fe3+ [cytosol] + H+ [cytosol] + Phosphate [cytosol] | several | - | Cgl0336 and Cgl0036 and Cgl0038 | -
FE3tex_reverse | Fe3+ [cytosol] => Fe3+ [extracellular space] | several | - | - | -
FE3abcpp_num2: iron (III) transport via ABC system | ATP [cytosol] + Fe3+ [extracellular space] + H2O [cytosol] => ADP [cytosol] + Fe3+ [cytosol] + H+ [cytosol] + Phosphate [cytosol] | several | - | Cgl0389 and Cgl0390 and Cgl0391 | -
MG2t3_2pp_num1: magnesium (Mg+2) transport in/out via proton antiport | 2 H+ [cytosol] + magnesium [extracellular space] => 2 H+ [extracellular space] + magnesium [cytosol] | several | - | Cgl1125 | -
MG2t3_2pp_reverse_num1 | 2 H+ [extracellular space] + magnesium [cytosol] => 2 H+ [cytosol] + magnesium [extracellular space] | several | - | Cgl1125 | -
MG2t3_2pp_num2: magnesium (Mg+2) transport in/out via proton antiport | 2 H+ [cytosol] + magnesium [extracellular space] => 2 H+ [extracellular space] + magnesium [cytosol] | several | - | Cgl0224 | -
MG2t3_2pp_reverse_num2 | 2 H+ [extracellular space] + magnesium [cytosol] => 2 H+ [cytosol] + magnesium [extracellular space] | several | - | Cgl0224 | -
ADNt2rpp: adenosine transport in via proton symport, reversible | Adenosine [extracellular space] + H+ [extracellular space] => Adenosine [cytosol] + H+ [cytosol] | several | - | - | -
ADNt2rpp_reverse | Adenosine [cytosol] + H+ [cytosol] => Adenosine [extracellular space] + H+ [extracellular space] | several | - | - | -
BCCPE: biotin-carboxyl-carrier-protein:carbon-dioxide ligase (ADP-forming) | ATP [cytosol] + Holo-[carboxylase] [extracellular space] + Bicarbonate [cytosol] => ADP [cytosol] + Carboxybiotin-carboxyl-carrier protein [cytosol] + H+ [cytosol] + Phosphate [cytosol] | several | - | - | -
BCCPE_reverse | ADP [cytosol] + Carboxybiotin-carboxyl-carrier protein [cytosol] + H+ [cytosol] + Phosphate [cytosol] => ATP [cytosol] + Holo-[carboxylase] [extracellular space] + Bicarbonate [cytosol] | several | - | - | -
INSt2rpp: inosine transport in via proton symport, reversible | H+ [extracellular space] + Inosine [extracellular space] => H+ [cytosol] + Inosine [cytosol] | several | - | - | -
INSt2rpp_reverse | H+ [cytosol] + Inosine [cytosol] => H+ [extracellular space] + Inosine [extracellular space] | several | - | - | -
LEUt2rpp_num1: L-leucine reversible transport via proton symport | H+ [extracellular space] + L-Leucine [extracellular space] => H+ [cytosol] + L-Leucine [cytosol] | several | - | Cgl0258 | -
LEUt2rpp_reverse_num1 | H+ [cytosol] + L-Leucine [cytosol] => H+ [extracellular space] + L-Leucine [extracellular space] | several | - | Cgl0258 | -
LEUt2rpp_num2: L-leucine reversible transport via proton symport | H+ [extracellular space] + L-Leucine [extracellular space] => H+ [cytosol] + L-Leucine [cytosol] | several | - | Cgl0259 | -
LEUt2rpp_reverse_num2 | H+ [cytosol] + L-Leucine [cytosol] => H+ [extracellular space] + L-Leucine [extracellular space] | several | - | Cgl0259 | -
LEUt2rpp_num3: L-leucine reversible transport via proton symport | H+ [extracellular space] + L-Leucine [extracellular space] => H+ [cytosol] + L-Leucine [cytosol] | several | - | Cgl2310 | -
LEUt2rpp_reverse_num3 | H+ [cytosol] + L-Leucine [cytosol] => H+ [extracellular space] + L-Leucine [extracellular space] | several | - | Cgl2310 | -
PSERtex_num1: phospho-L-serine transport via diffusion | O-Phospho-L-serine [extracellular space] => O-Phospho-L-serine [cytosol] | several | - | Cgl0296 | -
PSERtex_reverse_num1 | O-Phospho-L-serine [cytosol] => O-Phospho-L-serine [extracellular space] | several | - | Cgl0296 | -
PSERtex_num2: phospho-L-serine transport via diffusion | O-Phospho-L-serine [extracellular space] => O-Phospho-L-serine [cytosol] | several | - | Cgl0575 | -
PSERtex_reverse_num2 | O-Phospho-L-serine [cytosol] => O-Phospho-L-serine [extracellular space] | several | - | Cgl0575 | -
PSERtex_num3: phospho-L-serine transport via diffusion | O-Phospho-L-serine [extracellular space] => O-Phospho-L-serine [cytosol] | several | - | Cgl0876 | -
PSERtex_reverse_num3 | O-Phospho-L-serine [cytosol] => O-Phospho-L-serine [extracellular space] | several | - | Cgl0876 | -
PSERtex_num4: phospho-L-serine transport via diffusion | O-Phospho-L-serine [extracellular space] => O-Phospho-L-serine [cytosol] | several | - | Cgl1093 | -
PSERtex_reverse_num4 | O-Phospho-L-serine [cytosol] => O-Phospho-L-serine [extracellular space] | several | - | Cgl1093 | -
SERabcpp: L-ser transport via ABC system | ATP [cytosol] + H2O [cytosol] + L-Serine [extracellular space] => ADP [cytosol] + H+ [cytosol] + Phosphate [cytosol] + L-Serine [cytosol] | several | - | - | -
SERt3pp: L-ser transport out via proton antiport | H+ [extracellular space] + L-Serine [cytosol] => H+ [cytosol] + L-Serine [extracellular space] | several | - | - | -
TRPabcpp: L-trp transport via ABC system | ATP [cytosol] + H2O [cytosol] + L-Tryptophan [extracellular space] => ADP [cytosol] + H+ [cytosol] + Phosphate [cytosol] + L-Tryptophan [cytosol] | several | - | - | -
TRPt2rpp_reverse | H+ [cytosol] + L-Tryptophan [cytosol] => H+ [extracellular space] + L-Tryptophan [extracellular space] | several | - | Cgl1107 | -
URAt2pp_num1: uracil transport in via proton symport | H+ [extracellular space] + Uracil [extracellular space] => H+ [cytosol] + Uracil [cytosol] | several | - | Cgl0824 | -
URAt2rpp_reverse_num1 | H+ [cytosol] + Uracil [cytosol] => H+ [extracellular space] + Uracil [extracellular space] | several | - | Cgl0824 | -
URAt2rpp_num1: uracil transport in via proton symport, reversible | H+ [extracellular space] + Uracil [extracellular space] => H+ [cytosol] + Uracil [cytosol] | several | - | Cgl0824 | -
URAt2rpp_reverse_num2 | H+ [cytosol] + Uracil [cytosol] => H+ [extracellular space] + Uracil [extracellular space] | several | - | Cgl2358 | -
URAt2pp_num2: uracil transport in via proton symport | H+ [extracellular space] + Uracil [extracellular space] => H+ [cytosol] + Uracil [cytosol] | several | - | Cgl2358 | -
URAt2rpp_num2: uracil transport in via proton symport, reversible | H+ [extracellular space] + Uracil [extracellular space] => H+ [cytosol] + Uracil [cytosol] | several | - | Cgl2358 | -
XANt2pp_num1: xanthine transport in via proton symport | H+ [extracellular space] + Xanthine [extracellular space] => H+ [cytosol] + Xanthine [cytosol] | several | - | Cgl0824 | -
XANtpp_reverse | Xanthine [cytosol] => Xanthine [extracellular space] | several | - | - | -
XANt2pp_num2: xanthine transport in via proton symport | H+ [extracellular space] + Xanthine [extracellular space] => H+ [cytosol] + Xanthine [cytosol] | several | - | Cgl2358 | -
TYRRRpp: phospho-L-tyrosine phosphatase | ATP [cytosol] + H2O [cytosol] + L-Tyrosine [extracellular space] => ADP [cytosol] + H+ [cytosol] + Phosphate [cytosol] + L-Tyrosine [cytosol] | several | - | - | -
TYRt2rpp_reverse | H+ [cytosol] + L-Tyrosine [cytosol] => H+ [extracellular space] + L-Tyrosine [extracellular space] | several | - | - | -